One subsystem of Bacteroides sp. 2_1_22 (cgj-tang/MAMBO_MCMC_run), a genome-scale metabolic model of Bacteroides sp.: 3 reactions and 1 gene.
The model file names no subsystems; reactions are grouped by the subsystem or pathway that their identifiers have in BiGG, VMH, KEGG or MetaCyc, so a group may be only a fragment of its pathway.

1. glyoxalate carboligase, EC 4.1.1.47
   2 glyoxylate + H+ -> 2-Hydroxy-3-oxopropanoate + CO2  (cytosol)

2. Glycolate dehydrogenase (NAD), EC 1.1.1.26
   glyoxylate + H+ + NADH -> glycolate + NAD+  (cytosol)
   Genes: 0000000.0.peg.337

3. Glycolate dehydrogenase (NADP), EC 1.1.1.79
   glyoxylate + H+ + NADPH -> glycolate + NADP+  (cytosol)
   Genes: 0000000.0.peg.337

Subsystem: Glyoxylate Metabolism